One subsystem of AGORA2 Porphyromonadaceae nov ERR2221365, a genome-scale metabolic model of Porphyromonadaceae nov ERR2221365, version 2.01: 78 reactions and 97 genes.
Reactions are grouped by the subsystem they have in other AGORA2 strains.

1. Demand for ATP, Cytosolic
   ATP + H2O => ADP + H+ + phosphate  (cytoplasm)

2. DNA replication
   => DNA replication  (cytoplasm)
   Genes: ERR2221365.contigs.RAST.CDS.1633 and ERR2221365.contigs.RAST.CDS.1170 and ERR2221365.contigs.RAST.CDS.2969 and ERR2221365.contigs.RAST.CDS.1167 and ERR2221365.contigs.RAST.CDS.237 and ERR2221365.contigs.RAST.CDS.1526 and ERR2221365.contigs.RAST.CDS.1031 and ERR2221365.contigs.RAST.CDS.1694 and ERR2221365.contigs.RAST.CDS.2049 and ERR2221365.contigs.RAST.CDS.1200 and unknown gene and ERR2221365.contigs.RAST.CDS.2269 and (ERR2221365.contigs.RAST.CDS.2548 or ERR2221365.contigs.RAST.CDS.831) and unknown genes and ERR2221365.contigs.RAST.CDS.535 and unknown genes and ERR2221365.contigs.RAST.CDS.60 and ERR2221365.contigs.RAST.CDS.1538 and ERR2221365.contigs.RAST.CDS.2786

3. Protein biosynthesis
   => Protein biosynthesis  (cytoplasm)
   Genes: ERR2221365.contigs.RAST.CDS.1097 and ERR2221365.contigs.RAST.CDS.1103 and ERR2221365.contigs.RAST.CDS.1126 and ERR2221365.contigs.RAST.CDS.2176 and unknown gene and ERR2221365.contigs.RAST.CDS.2177 and ERR2221365.contigs.RAST.CDS.2295 and ERR2221365.contigs.RAST.CDS.1622 and ERR2221365.contigs.RAST.CDS.1099 and ERR2221365.contigs.RAST.CDS.2175 and ERR2221365.contigs.RAST.CDS.1104 and ERR2221365.contigs.RAST.CDS.1641 and ERR2221365.contigs.RAST.CDS.1111 and ERR2221365.contigs.RAST.CDS.2120 and ERR2221365.contigs.RAST.CDS.1160 and unknown gene and ERR2221365.contigs.RAST.CDS.105 and unknown gene and ERR2221365.contigs.RAST.CDS.2190 and ERR2221365.contigs.RAST.CDS.1096 and ERR2221365.contigs.RAST.CDS.1115 and ERR2221365.contigs.RAST.CDS.2899 and ERR2221365.contigs.RAST.CDS.1623 and ERR2221365.contigs.RAST.CDS.1106 and ERR2221365.contigs.RAST.CDS.107 and ERR2221365.contigs.RAST.CDS.1642 and ERR2221365.contigs.RAST.CDS.1109 and ERR2221365.contigs.RAST.CDS.1885 and ERR2221365.contigs.RAST.CDS.1113 and ERR2221365.contigs.RAST.CDS.1999 and ERR2221365.contigs.RAST.CDS.1823 and ERR2221365.contigs.RAST.CDS.1122 and ERR2221365.contigs.RAST.CDS.2726 and ERR2221365.contigs.RAST.CDS.1108 and ERR2221365.contigs.RAST.CDS.1444 and ERR2221365.contigs.RAST.CDS.1123 and ERR2221365.contigs.RAST.CDS.1166 and ERR2221365.contigs.RAST.CDS.1675 and unknown gene and ERR2221365.contigs.RAST.CDS.2863 and ERR2221365.contigs.RAST.CDS.118 and ERR2221365.contigs.RAST.CDS.1105 and ERR2221365.contigs.RAST.CDS.1621 and ERR2221365.contigs.RAST.CDS.398 and ERR2221365.contigs.RAST.CDS.2878 and unknown gene and ERR2221365.contigs.RAST.CDS.397 and ERR2221365.contigs.RAST.CDS.1121 and ERR2221365.contigs.RAST.CDS.1120 and ERR2221365.contigs.RAST.CDS.658 and ERR2221365.contigs.RAST.CDS.1350 and ERR2221365.contigs.RAST.CDS.1644 and ERR2221365.contigs.RAST.CDS.1118 and ERR2221365.contigs.RAST.CDS.1125 and ERR2221365.contigs.RAST.CDS.700 and ERR2221365.contigs.RAST.CDS.1107 and ERR2221365.contigs.RAST.CDS.2879 and ERR2221365.contigs.RAST.CDS.1119 and ERR2221365.contigs.RAST.CDS.1606 and ERR2221365.contigs.RAST.CDS.2061 and ERR2221365.contigs.RAST.CDS.1116 and ERR2221365.contigs.RAST.CDS.1445 and ERR2221365.contigs.RAST.CDS.1098 and ERR2221365.contigs.RAST.CDS.2689 and ERR2221365.contigs.RAST.CDS.1114 and ERR2221365.contigs.RAST.CDS.2838 and ERR2221365.contigs.RAST.CDS.1243 and ERR2221365.contigs.RAST.CDS.1110 and ERR2221365.contigs.RAST.CDS.1112 and ERR2221365.contigs.RAST.CDS.959 and ERR2221365.contigs.RAST.CDS.2169 and ERR2221365.contigs.RAST.CDS.1041 and unknown gene and ERR2221365.contigs.RAST.CDS.1117 and ERR2221365.contigs.RAST.CDS.106 and ERR2221365.contigs.RAST.CDS.1180 and ERR2221365.contigs.RAST.CDS.1094

4. RNA transcription
   => RNA transcription  (cytoplasm)
   Genes: ERR2221365.contigs.RAST.CDS.2178 and unknown genes and ERR2221365.contigs.RAST.CDS.1240 and ERR2221365.contigs.RAST.CDS.2759 and ERR2221365.contigs.RAST.CDS.531 and ERR2221365.contigs.RAST.CDS.52 and unknown gene and ERR2221365.contigs.RAST.CDS.1868 and ERR2221365.contigs.RAST.CDS.1095 and ERR2221365.contigs.RAST.CDS.2179 and unknown gene and ERR2221365.contigs.RAST.CDS.2643

Boundary reactions, cytoplasm, leaves the system: 4-Hydroxy-benzyl alcohol; 5-deoxyribose.

Boundary reactions, extracellular, both ways: meso-2,6-Diaminoheptanedioate; 2-Oxobutanoate; Acetate; Adenosine; Adenosylcobalamin; L-arabinose; L-arginine; Arsenobetaine; calcium(2+); Cob(I)alamin; Cob(II)alamin; Cadmium; Citrate; Chloride; Carbon dioxide; Co2+; chromate; crotonobetaine; Cu2+; Cytidine; 2-deoxyadenosine; Deoxycytidine; laurate; Deoxyguanosine; Deoxyinosine; Deoxyuridine; Fe2+; Fe3+; Folate; Formate; D-Galactose; gamma-butyrobetaine; glycine betaine; Glycerol 3-phosphate; Guanosine; Oxidized glutathione; proton; Water; Hydrogen sulfide; Hg2+; Inosine; potassium; D-lactate; L-leucine; L-lysine; mannotriose (beta-1,4); magnesium; Mn2+; Sodium; Ammonium; O2; octadecanoate (n-C18:0); Lead; Protoheme; hydrogenphosphate; Diphosphate; L-proline; Putrescine; L-Rhamnose; L-serine; Siroheme; sulfate; Spermidine; Stachyose; Succinate; L-threonine; Thymidine; tetradecanoate (n-C14:0); Uridine; aldehydo-D-xylose; Zinc.

Boundary reactions, cytoplasm, both ways: Produced biomass.

Genes: ERR2221365.contigs.RAST.CDS.1633, ERR2221365.contigs.RAST.CDS.1170, ERR2221365.contigs.RAST.CDS.2969, ERR2221365.contigs.RAST.CDS.1167, ERR2221365.contigs.RAST.CDS.237, ERR2221365.contigs.RAST.CDS.1526, ERR2221365.contigs.RAST.CDS.1031, ERR2221365.contigs.RAST.CDS.1694, ERR2221365.contigs.RAST.CDS.2049, ERR2221365.contigs.RAST.CDS.1200, ERR2221365.contigs.RAST.CDS.2269, ERR2221365.contigs.RAST.CDS.2548, ERR2221365.contigs.RAST.CDS.831, ERR2221365.contigs.RAST.CDS.535, ERR2221365.contigs.RAST.CDS.60, ERR2221365.contigs.RAST.CDS.1538, ERR2221365.contigs.RAST.CDS.2786, ERR2221365.contigs.RAST.CDS.1097, ERR2221365.contigs.RAST.CDS.1103, ERR2221365.contigs.RAST.CDS.1126, ERR2221365.contigs.RAST.CDS.2176, ERR2221365.contigs.RAST.CDS.2177, ERR2221365.contigs.RAST.CDS.2295, ERR2221365.contigs.RAST.CDS.1622, ERR2221365.contigs.RAST.CDS.1099, ERR2221365.contigs.RAST.CDS.2175, ERR2221365.contigs.RAST.CDS.1104, ERR2221365.contigs.RAST.CDS.1641, ERR2221365.contigs.RAST.CDS.1111, ERR2221365.contigs.RAST.CDS.2120, ERR2221365.contigs.RAST.CDS.1160, ERR2221365.contigs.RAST.CDS.105, ERR2221365.contigs.RAST.CDS.2190, ERR2221365.contigs.RAST.CDS.1096, ERR2221365.contigs.RAST.CDS.1115, ERR2221365.contigs.RAST.CDS.2899, ERR2221365.contigs.RAST.CDS.1623, ERR2221365.contigs.RAST.CDS.1106, ERR2221365.contigs.RAST.CDS.107, ERR2221365.contigs.RAST.CDS.1642, ERR2221365.contigs.RAST.CDS.1109, ERR2221365.contigs.RAST.CDS.1885, ERR2221365.contigs.RAST.CDS.1113, ERR2221365.contigs.RAST.CDS.1999, ERR2221365.contigs.RAST.CDS.1823, ERR2221365.contigs.RAST.CDS.1122, ERR2221365.contigs.RAST.CDS.2726, ERR2221365.contigs.RAST.CDS.1108, ERR2221365.contigs.RAST.CDS.1444, ERR2221365.contigs.RAST.CDS.1123, ERR2221365.contigs.RAST.CDS.1166, ERR2221365.contigs.RAST.CDS.1675, ERR2221365.contigs.RAST.CDS.2863, ERR2221365.contigs.RAST.CDS.118, ERR2221365.contigs.RAST.CDS.1105, ERR2221365.contigs.RAST.CDS.1621, ERR2221365.contigs.RAST.CDS.398, ERR2221365.contigs.RAST.CDS.2878, ERR2221365.contigs.RAST.CDS.397, ERR2221365.contigs.RAST.CDS.1121, ERR2221365.contigs.RAST.CDS.1120, ERR2221365.contigs.RAST.CDS.658, ERR2221365.contigs.RAST.CDS.1350, ERR2221365.contigs.RAST.CDS.1644, ERR2221365.contigs.RAST.CDS.1118, ERR2221365.contigs.RAST.CDS.1125, ERR2221365.contigs.RAST.CDS.700, ERR2221365.contigs.RAST.CDS.1107, ERR2221365.contigs.RAST.CDS.2879, ERR2221365.contigs.RAST.CDS.1119, ERR2221365.contigs.RAST.CDS.1606, ERR2221365.contigs.RAST.CDS.2061, ERR2221365.contigs.RAST.CDS.1116, ERR2221365.contigs.RAST.CDS.1445, ERR2221365.contigs.RAST.CDS.1098, ERR2221365.contigs.RAST.CDS.2689, ERR2221365.contigs.RAST.CDS.1114, ERR2221365.contigs.RAST.CDS.2838, ERR2221365.contigs.RAST.CDS.1243, ERR2221365.contigs.RAST.CDS.1110, ERR2221365.contigs.RAST.CDS.1112, ERR2221365.contigs.RAST.CDS.959, ERR2221365.contigs.RAST.CDS.2169, ERR2221365.contigs.RAST.CDS.1041, ERR2221365.contigs.RAST.CDS.1117, ERR2221365.contigs.RAST.CDS.106, ERR2221365.contigs.RAST.CDS.1180, ERR2221365.contigs.RAST.CDS.1094, ERR2221365.contigs.RAST.CDS.2178, ERR2221365.contigs.RAST.CDS.1240, ERR2221365.contigs.RAST.CDS.2759, ERR2221365.contigs.RAST.CDS.531, ERR2221365.contigs.RAST.CDS.52, ERR2221365.contigs.RAST.CDS.1868, ERR2221365.contigs.RAST.CDS.1095, ERR2221365.contigs.RAST.CDS.2179, ERR2221365.contigs.RAST.CDS.2643

Subsystem: Exchange/demand reaction